Phospholipid Biosynthesis CL(10:0/19:1(9Z)/10:0/19:1(9Z)) (SMP0647046)

Organism: Parasutterella excrementihominis YIT 11859
Category: Metabolite Pathway / Metabolic
Propagated by homology from SMP0001778

Summary
Phospholipids are membrane components in E. coli. The major phospholipids of E. coli are phosphatidylethanolamine, phosphatidylglycerol, and cardiolipin. All phospholipids contain sn-glycerol-3-phosphate esterified with fatty acids at the sn-1 and sn-2 positions. The reaction starts from a glycerone phosphate (dihydroxyacetone phosphate) produced in glycolysis. The glycerone phosphate is transformed into an sn-glycerol 3-phosphate (glycerol 3 phosphate) by NADPH-driven glycerol-3-phosphate dehydrogenase. sn-Glycerol 3-phosphate is transformed to a 1-acyl-sn-glycerol 3-phosphate (lysophosphatidic acid). This can be achieved by an sn-glycerol-3-phosphate acyltransferase that interacts either with a long-chain acyl-CoA or with an acyl-[acp]. The 1-acyl-sn-glycerol 3-phosphate is transformed into a 1,2-diacyl-sn-glycerol 3-phosphate (phosphatidic acid) through a 1-acylglycerol-3-phosphate O-acyltransferase. This compound is then converted into a CPD-diacylglycerol through a CTP phosphatidate cytididyltransferase. CPD-diacylglycerol can be transformed either into an L-1-phosphatidylserine or an L-1-phosphatidylglycerol-phosphate through a phosphatidylserine synthase or a phosphatidylglycerophosphate synthase, respectively. The L-1-phosphatidylserine transforms into L-1-phosphatidylethanolamine through a phosphatidylserine decarboxylase. On the other hand, L-1-phosphatidylglycerol-phosphate gets transformed into an L-1-phosphatidyl-glycerol through a phosphatidylglycerophosphatase. These 2 products combine to produce a cardiolipin and an ethanolamine. The L-1 phosphatidyl-glycerol can also interact with cardiolipin synthase resulting in a glycerol and a cardiolipin.